Cardiolipin Biosynthesis CL(10:0/18:2(9Z,11Z)/24:0/i-24:0) (SMP0178810)

Organism: Homo sapiens
Category: Metabolic

Description:
Cardiolipin (CL) is an important component of the inner mitochondrial membrane where it constitutes about 20% of the total lipid composition. It is essential for the optimal function of numerous enzymes that are involved in mitochondrial energy metabolism (Wikipedia). Cardiolipin biosynthesis occurs mainly in the mitochondria, but there also exists an alternative synthesis route for CDP-diacylglycerol that takes place in the endoplasmic reticulum. This second route may supplement this pathway. All membrane-localized enzymes are coloured dark green in the image. First, dihydroxyacetone phosphate (or glycerone phosphate) from glycolysis is used by the cytosolic enzyme glycerol-3-phosphate dehydrogenase [NAD(+)] to synthesize sn-glycerol 3-phosphate. Second, the mitochondrial outer membrane enzyme glycerol-3-phosphate acyltransferase esterifies an acyl-group to the sn-1 position of sn-glycerol 3-phosphate to form 1-acyl-sn-glycerol 3-phosphate (lysophosphatidic acid or LPA). Third, the enzyme 1-acyl-sn-glycerol-3-phosphate acyltransferase converts LPA into phosphatidic acid (PA or 1,2-diacyl-sn-glycerol 3-phosphate) by esterifying an acyl-group to the sn-2 position of the glycerol backbone. PA is then transferred to the inner mitochondrial membrane to continue cardiolipin synthesis. Fourth, magnesium-dependent phosphatidate cytidylyltransferase catalyzes the conversion of PA into CDP-diacylglycerol. Fifth, CDP-diacylglycerol--glycerol-3-phosphate 3-phosphatidyltransferase synthesizes phosphatidylglycerophosphate (PGP). Sixth, phosphatidylglycerophosphatase and protein-tyrosine phosphatase dephosphorylates PGP to form phosphatidylglycerol (PG). Last, cardiolipin synthase catalyzes the synthesis of cardiolipin by transferring a phosphatidyl group from a second CDP-diacylglycerol to PG. It requires a divalent metal cation cofactor.

References:
PMID 16678169, PMID 21173190, PMID 22409430, PMID 16460752, PMID 24549054, PMID 7772607, PMID 14702039, PMID 17974005